One subsystem of 999416.50 (emmamglass/PATHGENN), a genome-scale metabolic model of Parabacteroides distasonis CL03T12C09: 17 reactions and 14 genes.
The model file names no subsystems; reactions are grouped by the subsystem or pathway that their identifiers have in BiGG, VMH, KEGG or MetaCyc, so a group may be only a fragment of its pathway.
Gene identifiers with a prefix, such as parc:CI960_05055, appear to be sequence matches in KEGG and can belong to other species.

reaction | equation | compartment | EC | gene rule | PMID
RXN-6321 | 5-Formyltetrahydrofolate + H+ => H2O + 5-10-Methenyltetrahydrofolate | cytosol | 2.1.2.10 | parc:CI960_05055 | -
Methenyltetrahydrofolate Cyclohydrolase | H+ + 10-Formyltetrahydrofolate <=> 5-10-Methenyltetrahydrofolate + H2O | cytosol | 3.5.4.9 | parc:CI960_04505 | -
Methylenetetrahydrofolate Dehydrogenase (Nadp+) | NADPH + 5-10-Methenyltetrahydrofolate <=> 5-10-Methylenetetrahydrofolate + NADP | cytosol | 1.5.1.5 | parc:CI960_04505 | -
5-Methyltetrahydrofolate:Nad+ Oxidoreductase | NADH + H+ + 5-10-Methylenetetrahydrofolate <=> NAD + 5-Methyltetrahydrofolate | cytosol | 1.5.1.20 | pdi:BDI_1777 | -
5,10-methylenetetrahydrofolate reductase (FADH)-(NADP) | NADPH + H+ + 5-10-Methylenetetrahydrofolate <=> NADP + 5-Methyltetrahydrofolate | cytosol | 1.5.1.20 | pdi:BDI_1777 | -
5-Formiminotetrahydrofolate ammonia-lyase (cyclizing) | 2 H+ + 5-Formiminotetrahydrofolate <=> NH3 + 5-10-Methenyltetrahydrofolate | cytosol | 4.3.1.4 | acf:AciM339_1462 | -
N2-Formyl-N1-(5-phospho-D-ribosyl)glycinamide formyltransferase | 2 H+ + Tetrahydrofolate + N-Formyl-GAR <=> H2O + 5-10-Methenyltetrahydrofolate + GAR | cytosol | 2.1.2.2 | parc:CI960_20375 or pdi:BDI_3578 | -
5-Formyltetrahydrofolate:L-glutamate N-formiminotransferase | L-Glutamate + 5-Formyltetrahydrofolate => N-Formyl-L-glutamate + H+ + Tetrahydrofolate | cytosol | 2.1.2.5 | pdi:BDI_3645 or acf:AciM339_1462 | -
10-Formyltetrahydrofolate:L-methionyl-tRNA N-formyltransferase | 10-Formyltetrahydrofolate + L-Methionyl-tRNA <=> Tetrahydrofolate + N-Formylmethionyl-tRNA + H+ | cytosol | 2.1.2.9 | thef:E1B22_08265 or parc:CI960_05580 or srb:P148_SR1C001G0826 | -
Formate--Tetrahydrofolate Ligase | ATP + Formate + Tetrahydrofolate <=> ADP + Phosphate + 10-Formyltetrahydrofolate | cytosol | 6.3.4.3 | pdi:BDI_1014 | -
5,6,7,8-Tetrahydrofolate:Nadp+ Oxidoreductase | Folate + 2 NADPH + 2 H+ <=> 2 NADP + Tetrahydrofolate | cytosol | 1.5.1.3 | pdi:BDI_3748 | -
5,6,7,8-tetrahydrofolate:NADP+ oxidoreductase | NADP + Tetrahydrofolate <=> NADPH + H+ + Dihydrofolate | cytosol | 1.5.1.3 | pdi:BDI_3748 | -
Dihydrofolate:NAD+ oxidoreductase | NAD + Dihydrofolate <=> NADH + H+ + Folate | cytosol | 1.5.1.3 | pdi:BDI_3748 | -
5,6,7,8-Tetrahydrofolate:NAD+ oxidoreductase | 2 NAD + Tetrahydrofolate <=> 2 NADH + 2 H+ + Folate | cytosol | 1.5.1.3 | pdi:BDI_3748 | -
Dihydrofolate:NADP+ oxidoreductase | NADP + Dihydrofolate <=> NADPH + H+ + Folate | cytosol | 1.5.1.3 | pdi:BDI_3748 | -
5,6,7,8-Tetrahydrofolate:NAD+ oxidoreductase | NADH + H+ + Dihydrofolate <=> NAD + Tetrahydrofolate | cytosol | 1.5.1.3 | pdi:BDI_3748 | -
5-Formyltetrahydrofolate Cyclo-Ligase | ATP + 5-Formyltetrahydrofolate => ADP + Phosphate + 5-10-Methenyltetrahydrofolate | cytosol | 6.3.3.2 | lpil:LIP_0154 or pdi:BDI_0204 | -

Subsystem: One carbon pool by folate